One subsystem of Generated by homology with MetaCyc database (JunGeng/Microbiota-D3), a genome-scale metabolic model of Phocaeicola plebeius DSM 17135: 4 reactions and 5 genes.

- beta-D-galactopyranose <-> alpha-D-galactopyranose in the system. mutarotase;galactose-1-epimerase;Aldose 1-epimerase;aldose-1-epimerase (EC 5.1.3.3), encoded by BACPLE_RS11090 [WP_007561890.1] or BACPLE_RS10540 [WP_040312989.1].
- alpha-D-galactopyranose + ATP <-> ADP + alpha-D-galactose 1-phosphate + H+ in the system. galactokinase (EC 2.7.1.6), encoded by galK [WP_007561668.1].
- UDP-alpha-D-glucose <-> UDP-alpha-D-galactose in the system. UDP-glucose 4-epimerase;UDP-galactose 4-epimerase;UDP-D-glucose/UDP-D-galactose 4-epimerase;UDP-glucose-4-epimerase (EC 5.1.3.2), encoded by galE [WP_007561426.1].
- alpha-D-glucopyranose 1-phosphate <-> D-glucose-6-phosphate in the system. phosphoglucomutase;alpha-phosphoglucomutase (EC 5.4.2.2), encoded by BACPLE_RS12320 [WP_040313114.1].

Genes: galK, BACPLE_RS11090, BACPLE_RS10540, galE, BACPLE_RS12320

Subsystem: D-galactose degradation V (Leloir pathway)